AGORA2 Salmonella enterica subsp enterica serovar Newport str CVM 4176: Miscellaneous
Organism: Salmonella enterica subsp enterica serovar Newport str CVM 4176
17 reactions and 28 genes.

1. ADP:alpha-D-aldose-1-phosphate adenylyltransferase (AAPAT)
   ADP + beta-L-Aldose 1-phosphate <-> ADP-aldose + phosphate  (cytosol)
   Genes: WP_001092268.1

2. Amide hydrolase (AMDH)
   Amide + H2O <-> R total + Ammonium  (cytosol)
   Genes: WP_000800208.1 or SEEN176_RS48300

3. cyclic 2,3-diphosphoglycerate synthase (CSDPGS)
   2,3-bisphosphonato-D-glycerate(5-) + ATP + H+ <-> ADP + Cyclic 2,3-bisphospho-D-glycerate + phosphate  (cytosol)
   Genes: SEEN176_RS46985 or WP_001219244.1

4. D-Glyceraldehyde 3-phosphate phosphatase (GLYALDPP)
   L-arginine + Glyceraldehyde 3-phosphate <-> H+ + L-N2-(2-Carboxyethyl)arginine + phosphate  (cytosol)
   Genes: SEEN176_RS43050 or WP_000357288.1

5. Carboxylic Acid Dissociation (H2CO3D), EC 4.2.1.1
   CO2 + H2O <-> H+ + Bicarbonate  (cytosol)
   Genes: SEEN176_RS47530 or WP_000651591.1
   MetaNetX MNXR2856

6. Peptidylproline Cis-Trans-Isomerase (HMR_9492), EC 5.2.1.8
   Peptidylproline-(Omega=0) <-> Peptidylproline-(Omega=180)  (cytosol)
   Genes: WP_000861341.1 or WP_000969434.1
   Rhea 16240; KEGG R04273

7. Aminoacyl-tRNA Aminoacylhydrolase (HMR_9522), EC 3.1.1.29
   N-Substituted-Aminoacyl-tRNA + H2O -> N-Substituted-Amino-Acid + tRNA  (cytosol)
   Genes: SEEN176_RS26045
   Rhea 54451; KEGG R04238

8. S-Adenosyl-L-Methionine:2- (3-Carboxy-3-Aminopropyl)-L-Histidine Methyltransferase (HMR_9549), EC 2.1.1.98
   Peptide-2-[3-Carboxy-3-(Methylammonio)Propyl]-L-Histidine + S-Adenosyl-L-homocysteine + H+ <-> Peptide-2-(3-Carboxy-3-Aminopropyl)-L-Histidine + S-Adenosyl-L-methionine  (cytosol)
   Genes: WP_000068738.1
   Rhea 36422; KEGG R04481

9. 2-Oxo-acid carboxy-lyase (OACL)
   2-Oxocarboxylate + H+ <-> Aldehyde + CO2  (cytosol)
   Genes: SEEN176_RS31820

10. primary_alcohol:NAD+ oxidoreductase (POHNADOR)
   Primary alcohol + NAD+ <-> Aldehyde + H+ + NADH  (cytosol)
   Genes: WP_000152557.1 or SEEN176_RS30015 or WP_000864928.1 or SEEN176_RS27745 or SEEN176_RS30890

11. alcohol:NAD+ oxidoreductase (OHNADOR)
   2-Hydroxymethylnaphthalene + NAD+ <-> 2-Naphthaldehyde + H+ + NADH  (cytosol)
   Genes: WP_000152557.1 or SEEN176_RS30015 or SEEN176_RS27745 or WP_000864928.1 or SEEN176_RS30890

12. alcohol:NAD+ oxidoreductase (OHOR)
   1-Hydroxymethylnaphthalene + NAD+ <-> 1-Naphthaldehyde + H+ + NADH  (cytosol)
   Genes: SEEN176_RS30890 or WP_000152557.1 or SEEN176_RS30015 or SEEN176_RS27745 or WP_000864928.1

13. Orthophosphoric-monoester phosphohydrolase (alkaline optimum) (OPMEPH)
   H2O + Phosphate monoester <-> H+ + alcohol + phosphate  (cytosol)
   Genes: WP_000217910.1 or WP_000985570.1

14. NAD+:peptide-diphthamide N-(ADP-D-ribosyl)transferase (PDT)
   NAD+ + Peptide diphthamide <-> H+ + Nicotinamide + Peptide N-(ADP-D-ribosyl)diphthamide  (cytosol)
   Genes: WP_000477838.1 or SEEN176_RS45750

15. [Acetyl-CoA carboxylase] phosphate phosphohydrolase (PPH)
   [Acetyl-CoA carboxylase] phosphate + H2O <-> [Acetyl-CoA carboxylase] + H+ + phosphate  (cytosol)
   Genes: WP_000482224.1

16. Peroxidase (Multiple Substrates) (PRDX), EC 1.11.1.21, 1.11.1.6, 1.11.1.7
   Hydrogen peroxide + methanol -> formaldehyde + 2 H2O  (cytosol)
   Genes: (WP_000019102.1 or SEEN176_RS38910 or SEEN176_RS48235) or (SEEN176_RS48235 or WP_000244731.1)
   Rhea 30694; KEGG R00602; MetaNetX MNXR103159

17. Secondary_alcohol:NAD+ oxidoreductase (SOHOR)
   Secondary alcohol + NAD+ <-> H+ + Ketone + NADH  (cytosol)
   Genes: SEEN176_RS27745 or WP_000864928.1 or WP_000152557.1 or SEEN176_RS30015 or SEEN176_RS30890